One subsystem of B_producta (DriesClose/Validation-PaRMMoSaHN), a genome-scale metabolic model of an organism or community that the file does not name: 7 reactions and 2 genes.

1. GTP 7,8-8,9-dihydrolase, EC 3.5.4.16
   H2O + GTP -> 2 H+ + Formate + 7,8-Dihydroneopterin 3'-triphosphate  (cytosol)
   Genes: OCPOBL_25705

2. formamidopyrimidine nucleoside triphosphate amidohydrolase, EC 3.5.4.16
   H2O + Formamidopyrimidine nucleoside triphosphate <-> H+ + Formate + 2,5-Diaminopyrimidine nucleoside triphosphate  (cytosol)
   Genes: OCPOBL_25705

3. 2,5-Diaminopyrimidine nucleoside triphosphate mutase, EC 3.5.4.16
   2,5-Diaminopyrimidine nucleoside triphosphate <-> 2,5-Diamino-6-(5'-triphosphoryl-3',4'-trihydroxy-2'-oxopentyl)- amino-4-oxopyrimidine  (cytosol)
   Genes: OCPOBL_25705

4. 2-Amino-4-hydroxy-6-(erythro-1,2,3-trihydroxypropyl) dihydropteridine triphosphate hydrolase, EC 3.5.4.16
   2,5-Diamino-6-(5'-triphosphoryl-3',4'-trihydroxy-2'-oxopentyl)- amino-4-oxopyrimidine -> H2O + 7,8-Dihydroneopterin 3'-triphosphate  (cytosol)
   Genes: OCPOBL_25705

5. GTP 8,9-hydrolase, EC 3.5.4.16
   H2O + GTP -> H+ + Formamidopyrimidine nucleoside triphosphate  (cytosol)
   Genes: OCPOBL_25705

6. ATP:2-amino-4-hydroxy-6-hydroxymethyl-7,8-dihydropteridine 6'-pyrophosphotransferase, EC 2.7.6.3
   ATP + 6-hydroxymethyl dihydropterin -> H+ + AMP + 2-Amino-4-hydroxy-6-hydroxymethyl-7-8-dihydropteridinediphosphate  (cytosol)
   Genes: OCPOBL_25720

7. 2-amino-4-hydroxy-6-hydroxymethyldihydropteridine diphosphokinase, EC 2.7.6.3
   ATP + 2-amino-6-[1-hydroxyethyl]-7-methyl-7,8-dihydropterin -> 2 H+ + AMP + [1-(2-amino-7-methyl-4-oxo-7,8-dihydro-3H-pteridin-6-yl)]ethyl diphosphate  (cytosol)
   Genes: OCPOBL_25720

Genes: OCPOBL_25705, OCPOBL_25720

Subsystem: 6-hydroxymethyl-dihydropterin diphosphate biosynthesis IV (Plasmodium)